Vitamin B2 metabolism in Bacillus thuringiensis serovar pulsiensis BGSC 4CC1
Subsystem of AGORA2 Bacillus thuringiensis serovar pulsiensis BGSC 4CC1, a genome-scale metabolic model of Bacillus thuringiensis serovar pulsiensis BGSC 4CC1, version 2.01. It holds 13 reactions and 20 genes.

1. 3,4-Dihydroxy-2-butanone-4-phosphate synthase, EC 4.1.99.12
   D-ribulose 5-phosphate(2-) => 3,4-dihydroxy-2-butanone 4-phosphate + Formate + proton  (cytosol)
   Genes: 527028.3.5368_6.peg

2. riboflavin synthase, EC 2.5.1.9
   4-(1-D-Ribitylamino)-5-aminouracil + 3,4-dihydroxy-2-butanone 4-phosphate => 6,7-Dimethyl-8-(1-D-ribityl)lumazine + 2 Water + hydrogenphosphate  (cytosol)
   Genes: 527028.3.5367_8.peg

3. riboflavin synthase, EC 2.5.1.9
   2 6,7-Dimethyl-8-(1-D-ribityl)lumazine => 4-(1-D-Ribitylamino)-5-aminouracil + Riboflavin  (cytosol)
   Genes: 527028.3.5369_10.peg

4. Riboflavin Kinase, EC 2.7.1.26
   ATP + Riboflavin => ADP + FMN + proton  (cytosol)
   Genes: 527028.3."3193_17_19.peg or 527028.3.5275_19_17".peg

5. FMN Adenylyltransferase, EC 2.7.7.2
   ATP + FMN + proton => Flavin adenine dinucleotide oxidized + Diphosphate  (cytosol)
   Genes: 527028.3."3193_17_19.peg or 527028.3.5275_19_17".peg

6. diaminohydroxyphosphoribosylaminopryrimidine deaminase (25drapp), EC 3.5.4.26
   2,5-Diamino-6-(ribosylamino)-4-(3H)-pyrimidinone 5-phosphate + Water + proton => 5-Amino-6-(5-phosphoribosylamino)uracil + Ammonium  (cytosol)
   Genes: 527028.3."4682_2_5.peg or 527028.3.5370_2_5".peg

7. 5-amino-6-(5-phosphoribosylamino)uracil reductase, EC 1.1.1.193
   5-Amino-6-(5-phosphoribosylamino)uracil + proton + Nicotinamide adenine dinucleotide phosphate - reduced => 5-Amino-6-(5-phosphoribitylamino)uracil + Nicotinamide adenine dinucleotide phosphate  (cytosol)
   Genes: 527028.3."4682_2_5.peg or 527028.3.5370_2_5".peg

8. pyrimidine phosphatase, EC 3.1.3.-
   5-Amino-6-(5-phosphoribitylamino)uracil + Water => 4-(1-D-Ribitylamino)-5-aminouracil + hydrogenphosphate  (cytosol)
   Genes: 527028.3.2127.peg

9. Ferroxidase, EC 1.16.3.1
   4 Fe2+ + 4 proton + O2 => 4 Fe3+ + 2 Water  (cytosol)
   Genes: BTHUR0012_RS09685 or BTHUR0012_RS25250

10. GTP cyclohydrolase II, EC 3.5.4.25
   GTP + 3 Water => 2,5-Diamino-6-hydroxy-4-(5-phosphoribosylamino)-pyrimidine + Formate + 2 proton + Diphosphate  (cytosol)
   Genes: 527028.3."4681.peg or 527028.3.5368_6".peg

11. diaminohydroxyphosphoribosylaminopyrimidine deaminase, EC 3.5.4.26
   2,5-Diamino-6-hydroxy-4-(5-phosphoribosylamino)-pyrimidine + Water + proton => 5-Amino-6-(5-phosphoribosylamino)uracil + Ammonium  (cytosol)
   Genes: BTHUR0012_RS20040 and BTHUR0012_RS20040

12. GTP diphosphokinase, EC 2.7.6.5
   ATP + GTP => AMP + Guanosine 3-diphosphate 5-triphosphate + proton  (cytosol)
   Genes: BTHUR0012_RS21500 or (BTHUR0012_RS21265 or BTHUR0012_RS05900)

13. 5-Nucleotidase (dTMP), EC 3.1.3.35, 3.1.3.5, 3.1.3.89
   Water + NMN => hydrogenphosphate + N-Ribosylnicotinamide  (cytosol)
   Genes: BTHUR0012_RS30490 or BTHUR0012_RS31105 or BTHUR0012_RS20085 or BTHUR0012_RS15175